Glycine, serine and threonine metabolism in Homo sapiens
Subsystem of MCF7model (SysBioChalmers/EnzymeConstrained_humanModels), a genome-scale metabolic model of Homo sapiens. It holds 26 reactions and 18 genes.

- FADH2 + methacrylyl-CoA <-> FAD + isobutyryl-CoA in the mitochondria. HMR_3752 (EC 1.3.8.5), encoded by ACADSB.
- 3-methylcrotonyl-CoA + FADH2 <-> FAD + isovaleryl-CoA in the mitochondria. HMR_3770 (EC 1.3.8.5), encoded by ACADSB.
- 2-methylbutyryl-CoA + FAD <-> FADH2 + tiglyl-CoA in the mitochondria. HMR_3784 (EC 1.3.8.5), encoded by ACADSB.
- 3-phospho-D-glycerate + NAD+ <-> 3-phosphonooxypyruvate + H+ + NADH in the cytosol. HMR_3839 (EC 1.1.1.95), encoded by PHGDH or UBAC2.
- 3-phosphonooxypyruvate + glutamate <-> 3-phosphoserine + AKG in the cytosol. HMR_3841 (EC 2.6.1.52), encoded by PSAT1.
- 3-phosphoserine + H2O -> Pi + serine in the cytosol. HMR_3843 (EC 3.1.3.3), encoded by VPS29 or PSPH.
- serine + THF <-> 5,10-methylene-THF + glycine + H2O in the cytosol. HMR_3845 (EC 2.1.2.1), encoded by SHMT1.
- serine -> NH3 + pyruvate in the cytosol. HMR_3883 (EC 4.3.1.17, 4.3.1.19), encoded by SDSL or SRR.
- serine -> dehydroalanine + H2O in the cytosol. HMR_4200 (EC 4.3.1.17, 4.3.1.19), encoded by SDSL or SRR.
- dehydroalanine + H2O -> NH3 + pyruvate in the cytosol. HMR_3974 (EC 4.3.1.17, 4.3.1.19), encoded by SDSL or SRR.
- H+ + methylglyoxal + NADH -> D-lactaldehyde + NAD+ in the cytosol. HMR_3856 (EC 1.1.1.79, 1.1.1.81), encoded by GRHPR.
- 2-amino-3-oxoadipate + CoA <-> glycine + succinyl-CoA in the mitochondria. HMR_3939 (EC 2.3.1.37), encoded by ALAS1.
- glycine + succinyl-CoA -> 5-aminolevulinate + CO2 + CoA in the mitochondria. HMR_4742 (EC 2.3.1.37), encoded by ALAS1.
- 5,10-methylene-THF + glycine + H2O <-> serine + THF in the mitochondria. HMR_4792 (EC 2.1.2.1), encoded by SHMT2.
- S-aminomethyldihydrolipoamide + THF -> 5,10-methylene-THF + dihydrolipoamide + NH3 in the mitochondria. HMR_8434 (EC 1.8.1.4, 2.1.2.10), encoded by DLD or GCSH or AMT.
- H+ + lipoamide + NADH <-> dihydrolipoamide + NAD+ in the mitochondria. HMR_6409 (EC 1.8.1.4, 2.1.2.10), encoded by DLD or GCSH or AMT.
- S-aminomethyldihydrolipoylprotein + THF -> 5,10-methylene-THF + dihydrolipoylprotein + NH3 in the mitochondria. HMR_8436 (EC 1.8.1.4, 2.1.2.10), encoded by DLD or GCSH or AMT.
- H+ + lipoylprotein + NADH <-> dihydrolipoylprotein + NAD+ in the mitochondria. HMR_8437 (EC 1.8.1.4, 2.1.2.10), encoded by DLD or GCSH or AMT.
- glycine + lipoamide -> CO2 + S-aminomethyldihydrolipoamide in the mitochondria. HMR_8433 (EC 1.8.1.4, 2.1.2.10), encoded by DLD or GCSH or AMT.
- glycine + lipoylprotein -> CO2 + S-aminomethyldihydrolipoylprotein in the mitochondria. HMR_8435 (EC 1.4.4.2), encoded by DLD or GCSH or AMT.
- glyoxalate + H+ + NADPH <-> glycolate + NADP+ in the cytosol. HMR_7702 (EC 1.1.1.79, 1.1.1.81), encoded by GRHPR.
- ATP + homoserine -> ADP + O-phospho-L-homoserine in the cytosol. HMR_9718 (EC 2.7.1.39), no gene assigned.
- H2O + O-phospho-L-homoserine -> Pi + threonine in the cytosol. HMR_9486 (EC 4.2.3.1), encoded by THNSL1.
- threonine -> 2-oxobutyrate + NH3 in the cytosol. HMR_4348 (EC 4.3.1.19), encoded by SDSL.
- 5 ATP + 5 glutamate + THF -> 5 ADP + 5 Pi + THF-hexaglutamate in the cytosol. HMR_5392 (EC 6.3.2.17), encoded by FPGS.
- 5 H2O + THF-hexaglutamate -> 5 glutamate + THF in the cytosol. HMR_5393 (EC 3.4.19.9), encoded by GGH.